A KEGG organism pathway
Organism: Francisella hispaniensis FSC454 (Prokaryotes > Bacteria > other Gammaproteobacteria > Francisella)
Projected from a reference pathway through KEGG orthologs, so not all of it need apply to this organism.

Interactions and regulation (reference wiring, genes placed by orthology)
  Key: -> activation, -| inhibition, => induced expression, =| repressed expression, --- binding, -+- dissociation, ..> indirect effect, -/- lost interaction, ... state change.
  Lipoprotein is linked to the complex of FSC454_02325 [lolD] + FSC454_02320 [lolC_E_F] (relation type not given)
  Putrescine is linked to the complex of FSC454_04620 [potI] + FSC454_04630 [potG] + FSC454_02550 [potF] + FSC454_04625 [potH] (relation type not given)
  Lipopolysaccharide is linked to the complex of FSC454_05740 [lptB] + FSC454_06935 [lptG] + FSC454_06930 [lptF] (relation type not given)
  D-Methionine is linked to the complex of FSC454_06305 [metN] + FSC454_06310 [metI] (relation type not given)
  Oligopeptide is linked to the complex of FSC454_08210 [oppF] + FSC454_08215 [oppD] + FSC454_08220 [oppC] + oppB + FSC454_08230 [oppA] (relation type not given)
  Phospholipid is linked to the complex of FSC454_01520 [mlaF]/FSC454_03580 [mlaF] + FSC454_01515 [mlaE]/FSC454_03585 [mlaE] + FSC454_01505 [mlaC] + FSC454_01510 [mlaD]/FSC454_03575 [mlaD] + FSC454_01500 [mlaB] (relation type not given)

Genes
  FSC454_02550: polyamine ABC transporter substrate-binding protein [K11073]
  FSC454_04620: putrescine ABC transporter permease PotI [K11074]
  FSC454_04625: putrescine ABC transporter permease PotH [K11075]
  FSC454_04630: ABC transporter ATP-binding protein [K11076; EC 7.6.2.16]
  FSC454_01505: hypothetical protein [K07323]
  FSC454_01510: outer membrane lipid asymmetry maintenance protein MlaD [K02067]
  FSC454_03575: mammalian cell entry protein [K02067]
  FSC454_01515: ABC transporter permease [K02066]
  FSC454_03585: ABC transporter permease [K02066]
  FSC454_01500: hypothetical protein [K07122]
  FSC454_01520: phospholipid ABC transporter ATP-binding protein MlaF [K02065]
  FSC454_03580: ABC transporter ATP-binding protein [K02065]
  FSC454_06310: metal ABC transporter substrate-binding protein [K02072]
  FSC454_06305: methionine ABC transporter ATP-binding protein [K02071]
  FSC454_08230: peptide ABC transporter substrate-binding protein [K15580]
  oppB (FSC454_08225): oligopeptide transporter permease [K15581]
  FSC454_08220: peptide ABC transporter permease [K15582]
  FSC454_08215: dipeptide/oligopeptide/nickel ABC transporter ATP-binding protein [K15583]
  FSC454_08210: ABC transporter ATP-binding protein [K10823]
  FSC454_02320: ABC transporter permease [K09808]
  FSC454_02325: lipoprotein ABC transporter ATP-binding protein LolD [K09810; EC 7.6.2.-]
  FSC454_06930: LPS export ABC transporter permease LptF [K07091]
  FSC454_06935: LPS export ABC transporter permease LptG [K11720]
  FSC454_05740: LPS export ABC transporter ATP-binding protein [K06861; EC 7.5.2.5]
  FSC454_08295: lipid A export permease/ATP-binding protein MsbA [K11085; EC 7.5.2.6]
  FSC454_02945: cysteine/glutathione ABC transporter ATP-binding protein/permease CydC [K16012]
  FSC454_02950: thiol reductant ABC exporter subunit CydD [K16013]
  FSC454_08860: ABC transporter ATP-binding protein [K02471]

This pathway is ABC transporters - Francisella hispaniensis FSC454.
KEGG pathway fhi02010
Class: Environmental Information Processing > Membrane transport

The ATP-binding cassette (ABC) transporters form one of the largest known protein families, and are widespread in bacteria, archaea, and eukaryotes. They couple ATP hydrolysis to active transport of a wide variety of substrates such as ions, sugars, lipids, sterols, peptides, proteins, and drugs. The structure of a prokaryotic ABC transporter usually consists of three components; typically two integral membrane proteins each having six transmembrane segments, two peripheral proteins that bind and hydrolyze ATP, and a periplasmic (or lipoprotein) substrate-binding protein. Many of the genes for the three components form operons as in fact observed in many bacterial and archaeal genomes. On the other hand, in a typical eukaryotic ABC transporter, the membrane spanning protein and the ATP-binding protein are fused, forming a multi-domain protein with the membrane-spanning domain (MSD) and the nucleotide-binding domain (NBD).
